One subsystem of No description (dengxiao01/model_contorl), a genome-scale metabolic model of Haemophilus influenzae Rd KW20: 5 reactions and 6 genes.
The model file names no subsystems; reactions are grouped by the subsystem or pathway that their identifiers have in BiGG, VMH, KEGG or MetaCyc, so a group may be only a fragment of its pathway.

1. mnxr111249, EC 4.1.1.86
   CO2 + propane-1,3-diamine <-> H(+) + L-2,4-diaminobutanoate  (generic compartment 1)
   Genes: ddc;HI_0946.1
   Rhea 15689, 15690; KEGG R07650; MetaNetX MNXR111249

2. mnxr97074, EC 2.6.1.-, 2.6.1.76
   2-oxoglutarate + L-2,4-diaminobutanoate <-> L-aspartate 4-semialdehyde + L-glutamate  (generic compartment 1)
   Genes: dat;HI_0949
   Rhea 11160, 11161; KEGG R06977; MetaNetX MNXR97074

3. mnxr162393, EC 2.6.1.52
   O-phospho-L-serine + 2-oxoglutarate <-> 3-phosphooxypyruvate + L-glutamate  (generic compartment 1)
   Genes: serC;HI_1167
   Rhea 14329, 14330; KEGG R04173; MetaNetX MNXR162393

4. mnxr162386, EC 3.1.3.2, 3.1.3.29, 3.1.3.3
   O-phospho-L-serine + H2O <-> L-serine + phosphate  (generic compartment 1)
   Genes: serB;HI_1033
   Rhea 21208, 21209; KEGG R00582; MetaNetX MNXR162386

5. mnxr146414, EC 4.2.1.20
   (1S,2R)-1-C-(indol-3-yl)glycerol 3-phosphate + L-serine <-> D-glyceraldehyde 3-phosphate + L-tryptophan + H2O  (generic compartment 1)
   Genes: trpA;HI_1432 or trpB;HI_1431
   Rhea 10532, 10533; KEGG R02722; MetaNetX MNXR146414

Genes: ddc;HI_0946.1, trpA;HI_1432, trpB;HI_1431, serB;HI_1033, serC;HI_1167, dat;HI_0949

Subsystem: Glycine, serine and threonine metabolism